inosine-5'-phosphate biosynthesis III in an organism or community that the file does not name
Subsystem of output_orthofinder_from_HS (PaulineGHG/aucomana), a genome-scale metabolic model of an organism or community that the file does not name. It holds 3 reactions and 3 genes.

reaction | equation | compartment | EC | gene rule | PMID
IMPCYCLOHYDROLASE-RXN: phosphoribosylaminoimidazolecarboxamide formyltransferase/IMP cyclohydrolase | IMP + H2O <-> 5-formamido-1-(5-phospho-D-ribosyl)-imidazole-4-carboxamide | cytosol | - | EC042_4373 | -
SAICARSYN-RXN: phosphoribosylaminoimidazole-succinocarboxamide synthase | ATP + L-aspartate + 5-amino-1-(5-phospho-D-ribosyl)imidazole-4-carboxylate -> H+ + ADP + phosphate + 5'-phosphoribosyl-4-(N-succinocarboxamide)-5-aminoimidazole | cytosol | - | EC042_2677 | -
AICARSYN-RXN: adenylosuccinate lyase | 5'-phosphoribosyl-4-(N-succinocarboxamide)-5-aminoimidazole <-> 5-amino-1-(5-phospho-D-ribosyl)imidazole-4-carboxamide + fumarate | cytosol | - | EC042_1202 | -